D-Amino acid metabolism - Sphingopyxis macrogoltabida EY-1
KEGG pathway smag00470
Organism: Sphingopyxis macrogoltabida EY-1 (Prokaryotes > Bacteria > Alphaproteobacteria > Sphingopyxis)
Projected from a reference pathway through KEGG orthologs, so not all of it need apply to this organism.
Class: Metabolism > Metabolism of other amino acids

D-Arginine racemization, D-arginine => L-arginine (module M00947, complete in this genome):
1) D-Arginine => 5-Guanidino-2-oxopentanoate. D-Arginine + Acceptor + H2O <=> 5-Guanidino-2-oxopentanoate + Ammonia + Reduced acceptor (R11018, EC 1.4.99.6). Catalysed by D-arginine dehydrogenase: AN936_07275, AN936_08975.
2) 5-Guanidino-2-oxopentanoate => L-Arginine. 5-Guanidino-2-oxopentanoate + NADH + H+ + Ammonia <=> L-Arginine + NAD+ + H2O (R11031, EC 1.4.1.25). Catalysed by L-arginine dehydrogenase: AN936_14040. Alternatively: 5-Guanidino-2-oxopentanoate + NADPH + H+ + Ammonia <=> L-Arginine + NADP+ + H2O (R11032, EC 1.4.1.25). Catalysed by L-arginine dehydrogenase: AN936_14040.

Hydroxyproline degradation, trans-4-hydroxy-L-proline => 2-oxoglutarate (module M00948, partly present):
1) Hydroxyproline <=> cis-4-Hydroxy-D-proline (R03296, EC 5.1.1.8). Catalysed by 4-hydroxyproline epimerase: AN936_21745.
2) cis-4-Hydroxy-D-proline => 1-Pyrroline-4-hydroxy-2-carboxylate. Reaction R11428. No gene is listed for this step.
3) 1-Pyrroline-4-hydroxy-2-carboxylate => 2,5-Dioxopentanoate. 1-Pyrroline-4-hydroxy-2-carboxylate + H2O <=> 2,5-Dioxopentanoate + Ammonia (R02280, EC 3.5.4.22). Catalysed by 1-pyrroline-4-hydroxy-2-carboxylate deaminase: AN936_21750.
4) 2,5-Dioxopentanoate => 2-Oxoglutarate. Reaction R00264. No gene is listed for this step.

Further reactions:
- L-Alanine <=> D-Alanine (R00401, EC 5.1.1.1). Catalysed by alanine racemase: AN936_06575, AN936_07880.
- D-Alanine => D-Alanyl-D-alanine. ATP + 2 D-Alanine <=> ADP + Orthophosphate + D-Alanyl-D-alanine (R01150, EC 6.3.2.4). Catalysed by D-alanine-D-alanine ligase: AN936_04730, AN936_12615.
- L-Aspartate <=> D-Aspartate (R00491, EC 5.1.1.13). Catalysed by aspartate racemase: AN936_09750.
- D-Glutamine => D-Glutamate. D-Glutamine + H2O <=> D-Glutamate + Ammonia (R01579, EC 3.5.1.2). Catalysed by glutaminase: AN936_21475; phosphoribosylformylglycinamidine synthase subunit PurQ / glutaminase: AN936_00580.
- D-Glutamate => UDP-N-acetylmuramoyl-L-alanyl-D-glutamate. ATP + UDP-N-acetylmuramoyl-L-alanine + D-Glutamate <=> ADP + Orthophosphate + UDP-N-acetylmuramoyl-L-alanyl-D-glutamate (R02783, EC 6.3.2.9). Catalysed by UDP-N-acetylmuramoylalanine--D-glutamate ligase: AN936_12640.
- D-Glutamate => N-Acetyl-D-glutamate. D-Glutamate + Acetyl-CoA <=> N-Acetyl-D-glutamate + CoA (R13096, EC 2.3.1.-). Catalysed by D-glutamate N-acetyltransferase: AN936_10405, AN936_10475, AN936_14005.
- N-Acetyl-D-glutamate <=> N-Acetyl-L-glutamate (R13097, EC 5.1.1.25). Catalysed by L-Ala-D/L-Glu epimerase / N-acetyl-D-glutamate racemase: AN936_01105, AN936_10490, AN936_14000.
- L-Glutamate <=> D-Glutamate (R00260, EC 5.1.1.3). Catalysed by glutamate racemase: AN936_07730.
- D-Phenylalanine => Phenylpyruvate. D-Phenylalanine + H2O + Quinone <=> Phenylpyruvate + Ammonia + Hydroquinone (R01374, EC 1.4.5.1). Catalysed by D-amino-acid dehydrogenase: AN936_11225.
- LL-2,6-Diaminoheptanedioate <=> meso-2,6-Diaminoheptanedioate (R02735, EC 5.1.1.7). Catalysed by diaminopimelate epimerase: AN936_16450.
- meso-2,6-Diaminoheptanedioate => L-Lysine. meso-2,6-Diaminoheptanedioate <=> L-Lysine + CO2 (R00451, EC 4.1.1.20). Catalysed by diaminopimelate decarboxylase: AN936_04455, AN936_15660.

Modules complete in this genome:
- D-Arginine racemization, D-arginine => L-arginine (M00947)
